Sulfur relay system - Sinorhizobium meliloti 2011
KEGG pathway smel04122
Organism: Sinorhizobium meliloti 2011 (Prokaryotes > Bacteria > Alphaproteobacteria > Sinorhizobium)
Genes are placed on KEGG's reference pathway by orthology. The organism may not use every step.
Class: Genetic Information Processing > Folding, sorting and degradation

## Interactions and regulation (reference wiring, genes placed by orthology)
* nifS activates thtR/sseA.
* nifS activates SM2011_c00688 [tusA].
* moaD/SM2011_a2034 [moaD] activates moaE.

## Genes
* nifS (SM2011_c00529): Putative cysteine desulfurase [K04487; EC 2.8.1.7]
* thtR (SM2011_b21549): Putative exported sulfurtransferase,Rhodanese protein [K01011; EC 2.8.1.1, 2.8.1.2]
* sseA (SM2011_c01172): Putative 3-mercaptopyruvate sulfurtransferase [K01011; EC 2.8.1.1, 2.8.1.2]
* SM2011_c00688: hypothetical protein [K04085; EC 2.8.1.-]
* trmU (SM2011_c00659): Putative tRNA 5-methylaminomethyl-2-thiouridylate-methyltransferase [K00566; EC 2.8.1.13]
* moaE (SM2011_c00599): putative molybdopterin MPT converting factor,subunit 2 protein [K03635; EC 2.8.1.12]
* moaA (SM2011_c00144): putative molybdenum cofactor biosynthesis protein [K03639; EC 4.1.99.22]
* SM2011_a2034: hypothetical protein [K03636]
* moaD (SM2011_c00600): putative molybdopterin MPT converting factor,subunit 1 protein [K03636]
* moaC (SM2011_c00237): putative molybdenum cofactor biosynthesis protein C [K03637; EC 4.6.1.17]
* moaB (SM2011_c00863): putative molybdenum cofactor biosynthesis protein B [K03638; EC 2.7.7.75]
* SM2011_b23463: hypothetical protein [K03154]
